One subsystem of Path2Models BMID000000141950, a genome-scale metabolic model of Campylobacter jejuni (strain RM1221): 5 reactions and 5 genes.
The model assigns no subsystems; reactions are grouped by the KEGG pathway of their KEGG reaction, so a group may be only a fragment of its pathway. Arrows are two-way because the pipeline did not curate directions.

1. L-Phenylalanine:2-oxoglutarate aminotransferase, EC 2.6.1.1, 2.6.1.24, 2.6.1.42, 2.6.1.5, 2.6.1.57, 2.6.1.58, 2.6.1.60, 2.6.1.7, 2.6.1.9
   2-oxoglutarate + L-phenylalanine <=> keto-phenylpyruvate + L-glutamate  (intracellular)
   Genes: CJE0362 or CJE0853 or MetaCyc_GJC0_150_MONOMER or MetaCyc_GJC0_873_MONOMER

2. L-phenylalanine:pyruvate aminotransferase, EC 2.6.1.58
   pyruvate + L-phenylalanine <=> keto-phenylpyruvate + L-alanine zwitterion  (intracellular)
   Genes: CJE0362 or CJE0853

3. L-lysine carboxy-lyase (cadaverine-forming), EC 4.1.1.18
   H(+) + L-lysinium(1+) <=> CO(2) + cadaverine  (intracellular)
   Genes: MetaCyc_GJC0_53_MONOMER

4. L-Lysine:NAD+ 6-oxidoreductase (deaminating), EC 1.4.1.18
   H2O + L-lysinium(1+) + NAD(+) <=> H(+) + NADH(2-) + NH4(+) + allysine zwitterion  (intracellular)

5. (S)-2-Amino-6-oxohexanoate hydro-lyase (spontaneous), EC 1.4.1.18
   H(+) + H2O + L-1-piperideine-6-carboxylate <=> allysine zwitterion  (intracellular)

Genes: CJE0362, CJE0853, MetaCyc_GJC0_150_MONOMER, MetaCyc_GJC0_873_MONOMER, MetaCyc_GJC0_53_MONOMER

Subsystem: Tropane, piperidine and pyridine alkaloid biosynthesis